XR_LR (itsamit/BovineGut): Peptidoglycan biosynthesis
Organism: an organism or community that the file does not name
14 reactions and 10 genes.
The model file names no subsystems; reactions are grouped by the subsystem or pathway that their identifiers have in BiGG, VMH, KEGG or MetaCyc, so a group may be only a fragment of its pathway.

1. UDP N acetylmuramoyl L alanyl D glutamate L lysine gamma ligase ADP forming, EC 6.3.2.7
   L-Lysine + UDP-N-acetylmuramoyl-L-alanyl-D-glutamate + ATP <=> UDP-N-acetylmuramoyl-L-alanyl-D-glutamyl-L-lysine + ADP + Phosphate + H+  (c0lr)
   Genes: fig|6666666.1104740.peg.2200

2. Undecaprenyl-diphosphate phosphohydrolase, EC 3.6.1.27
   H2O + Bactoprenyl diphosphate => Phosphate + 2 H+ + Undecaprenylphosphate  (c0lr)
   Genes: fig|6666666.1104740.peg.1622

3. UDPMurAcoyl L Ala D gamma Glu L Lys D Ala D Ala undecaprenyl phosphate phospho N acetylmuramoyl pentapeptide transferase, EC 2.7.8.13
   Undecaprenylphosphate + UDPMurAc(oyl-L-Ala-D-gamma-Glu-L-Lys-D-Ala-D-Ala) <=> MurAc(oyl-L-Ala-D-gamma-Glu-L-Lys-D-Ala-D-Ala)-diphospho- undecaprenol + UMP  (c0lr)
   Genes: fig|6666666.1104740.peg.304

4. UDP N acetylmuramoyl L alanyl gamma D glutamyl meso 2 6 diaminopimeloyl D alanyl D alanine undecaprenyl phosphate phospho N acetylmuramoyl pentapeptide transferase, EC 2.7.8.13
   UDP-N-acetylmuramoyl-L-alanyl-D-glutamyl-6-carboxy-L-lysyl-D-alanyl- D-alanine + Undecaprenylphosphate <=> UMP + Undecaprenyl-diphospho-N-acetylmuramoyl-L-alanyl-D-glutamyl-meso-2-6-diaminopimeloyl-D-alanyl-D-alanine  (c0lr)
   Genes: fig|6666666.1104740.peg.304

5. UDP N acetyl D glucosamine undecaprenyl diphospho N acetylmuramoyl L alanyl gamma D glutamyl meso 2 6 diaminopimeloyl D alanyl D alanine 4 beta N acetylglucosaminlytransferase, EC 2.4.1.227
   UDP-N-acetylglucosamine + Undecaprenyl-diphospho-N-acetylmuramoyl-L-alanyl-D-glutamyl-meso-2-6-diaminopimeloyl-D-alanyl-D-alanine <=> UDP + Undecaprenyl-diphospho-N-acetylmuramoyl--N-acetylglucosamine-L-ala-D-glu-meso-2-6-diaminopimeloyl-D-ala-D-ala  (c0lr)
   Genes: fig|6666666.1104740.peg.306

6. UDP N acetyl D glucosamine N acetyl alpha D muramyloyl L Ala gamma D Glu L Lys D Ala D Ala diphosphoundecaprenol 4 beta N acetylglucosaminlytransferase, EC 2.4.1.227
   UDP-N-acetylglucosamine + MurAc(oyl-L-Ala-D-gamma-Glu-L-Lys-D-Ala-D-Ala)-diphospho- undecaprenol <=> UDP + Undecaprenyl-diphospho-N-acetylmuramoyl-(N-acetylglucosamine)-L-alanyl-gamma-D-glutamyl-L-lysyl-D-alanyl-D-alanine  (c0lr)
   Genes: fig|6666666.1104740.peg.306

7. Undecaprenyl diphospho N acetylmuramoyl N acetylglucosamine L alanyl gamma D glutamyl L lysyl D alanyl D alanine ammonia ligase ADP forming, EC 6.3.5.-
   Undecaprenyl-diphospho-N-acetylmuramoyl-(N-acetylglucosamine)-L-alanyl-gamma-D-glutamyl-L-lysyl-D-alanyl-D-alanine + ATP + NH3 => Undecaprenyl-diphospho-N-acetylmuramoyl-(N-acetylglucosamine)-L-alanyl-D-isoglutaminyl-L-lysyl-D-alanyl-D-alanine + ADP + Phosphate + H+  (c0lr)
   Genes: fig|6666666.1104740.peg.2209

8. UDP N acetylmuramoyl L alanyl D glutamate L lysine gamma ligase ADP forming, EC 6.3.2.7
   L-Lysine + UDP-N-acetylmuramoyl-L-alanyl-D-glutamate + ATP <=> UDP-N-acetylmuramoyl-L-alanyl-D-glutamyl-L-lysine + ADP + Phosphate + H+  (c0pr)
   Genes: fig|6666666.670881.peg.194

9. Undecaprenyl-diphosphate phosphohydrolase, EC 3.6.1.27
   H2O + Bactoprenyl diphosphate => Phosphate + 2 H+ + Undecaprenylphosphate  (c0pr)
   Genes: fig|6666666.670881.peg.1929

10. UDPMurAcoyl L Ala D gamma Glu L Lys D Ala D Ala undecaprenyl phosphate phospho N acetylmuramoyl pentapeptide transferase, EC 2.7.8.13
   Undecaprenylphosphate + UDPMurAc(oyl-L-Ala-D-gamma-Glu-L-Lys-D-Ala-D-Ala) <=> MurAc(oyl-L-Ala-D-gamma-Glu-L-Lys-D-Ala-D-Ala)-diphospho- undecaprenol + UMP  (c0pr)
   Genes: fig|6666666.670881.peg.2439

11. UDP N acetylmuramoyl L alanyl gamma D glutamyl meso 2 6 diaminopimeloyl D alanyl D alanine undecaprenyl phosphate phospho N acetylmuramoyl pentapeptide transferase, EC 2.7.8.13
   UDP-N-acetylmuramoyl-L-alanyl-D-glutamyl-6-carboxy-L-lysyl-D-alanyl- D-alanine + Undecaprenylphosphate <=> UMP + Undecaprenyl-diphospho-N-acetylmuramoyl-L-alanyl-D-glutamyl-meso-2-6-diaminopimeloyl-D-alanyl-D-alanine  (c0pr)
   Genes: fig|6666666.670881.peg.2439

12. UDP N acetyl D glucosamine undecaprenyl diphospho N acetylmuramoyl L alanyl gamma D glutamyl meso 2 6 diaminopimeloyl D alanyl D alanine 4 beta N acetylglucosaminlytransferase, EC 2.4.1.227
   UDP-N-acetylglucosamine + Undecaprenyl-diphospho-N-acetylmuramoyl-L-alanyl-D-glutamyl-meso-2-6-diaminopimeloyl-D-alanyl-D-alanine <=> UDP + Undecaprenyl-diphospho-N-acetylmuramoyl--N-acetylglucosamine-L-ala-D-glu-meso-2-6-diaminopimeloyl-D-ala-D-ala  (c0pr)
   Genes: fig|6666666.670881.peg.2442

13. UDP N acetyl D glucosamine N acetyl alpha D muramyloyl L Ala gamma D Glu L Lys D Ala D Ala diphosphoundecaprenol 4 beta N acetylglucosaminlytransferase, EC 2.4.1.227
   UDP-N-acetylglucosamine + MurAc(oyl-L-Ala-D-gamma-Glu-L-Lys-D-Ala-D-Ala)-diphospho- undecaprenol <=> UDP + Undecaprenyl-diphospho-N-acetylmuramoyl-(N-acetylglucosamine)-L-alanyl-gamma-D-glutamyl-L-lysyl-D-alanyl-D-alanine  (c0pr)
   Genes: fig|6666666.670881.peg.2442

14. Undecaprenyl diphospho N acetylmuramoyl N acetylglucosamine L alanyl gamma D glutamyl L lysyl D alanyl D alanine ammonia ligase ADP forming, EC 6.3.5.-
   Undecaprenyl-diphospho-N-acetylmuramoyl-(N-acetylglucosamine)-L-alanyl-gamma-D-glutamyl-L-lysyl-D-alanyl-D-alanine + ATP + NH3 => Undecaprenyl-diphospho-N-acetylmuramoyl-(N-acetylglucosamine)-L-alanyl-D-isoglutaminyl-L-lysyl-D-alanyl-D-alanine + ADP + Phosphate + H+  (c0pr)
   Genes: fig|6666666.670881.peg.2183

Genes: fig|6666666.1104740.peg.306, fig|6666666.1104740.peg.304, fig|6666666.1104740.peg.2200, fig|6666666.1104740.peg.2209, fig|6666666.1104740.peg.1622, fig|6666666.670881.peg.2442, fig|6666666.670881.peg.2439, fig|6666666.670881.peg.194, fig|6666666.670881.peg.2183, fig|6666666.670881.peg.1929